EMBL GEMs Streptomyces albus DSM 41398: Fatty Acid Metabolism
Organism: Streptomyces albus DSM 41398
12 reactions and 8 genes.
The model file names no subsystems; reactions are grouped by the subsystem or pathway that their identifiers have in BiGG, VMH, KEGG or MetaCyc, so a group may be only a fragment of its pathway.

1. Stearoyl CoA desaturase  n C180CoA   n C181CoA (DESAT18), EC 1.14.19.1
   H+ + Nicotinamide adenine dinucleotide phosphate - reduced + O2 + Stearoyl-CoA (n-C18:0CoA) → 2 H2O + Nicotinamide adenine dinucleotide phosphate + Octadecenoyl-CoA (n-C18:1CoA)  (cytosol)
   Genes: WP_040246156.1

2. FAO10
   ATP + 9 Coenzyme A + 7 Flavin adenine dinucleotide oxidized + 8 H2O + 8 Nicotinamide adenine dinucleotide + Octadecenoate (n-C18:1) → 9 Acetyl-CoA + AMP + 7 Flavin adenine dinucleotide reduced + 8 H+ + 8 Nicotinamide adenine dinucleotide - reduced + Diphosphate  (cytosol)
   Genes: WP_040246149.1 and WP_040246150.1 and WP_040254998.1 and WP_078844810.1

3. FAO11
   ATP + 8 Coenzyme A + 6 Flavin adenine dinucleotide oxidized + 7 H2O + Hexadecenoate (n-C16:1) + 7 Nicotinamide adenine dinucleotide → 8 Acetyl-CoA + AMP + 6 Flavin adenine dinucleotide reduced + 7 H+ + 7 Nicotinamide adenine dinucleotide - reduced + Diphosphate  (cytosol)
   Genes: WP_040246149.1 and WP_040246150.1 and WP_040254998.1 and WP_078844810.1

4. Fatty acid synthase  n C140 (FAS140), EC 2.3.1.85
   Dodecanoate (n-C12:0) + 3 H+ + Malonyl-CoA + 2 Nicotinamide adenine dinucleotide phosphate - reduced → CO2 + Coenzyme A + H2O + 2 Nicotinamide adenine dinucleotide phosphate + Tetradecanoate (n-C14:0)  (cytosol)
   Genes: WP_040253920.1

5. Fatty acid oxidation (tetradecanoate) (FAO1)
   ATP + 7 Coenzyme A + 6 Flavin adenine dinucleotide oxidized + 6 H2O + 6 Nicotinamide adenine dinucleotide + Tetradecanoate (n-C14:0) → 7 Acetyl-CoA + AMP + 6 Flavin adenine dinucleotide reduced + 6 H+ + 6 Nicotinamide adenine dinucleotide - reduced + Diphosphate  (cytosol)
   Genes: WP_040246149.1 and WP_040246150.1 and WP_040254998.1 and WP_078844810.1

6. Malonyl-CoA Decarboxylase cytoplasmic (MCD), EC 4.1.1.9
   H+ + Malonyl-CoA → Acetyl-CoA + CO2  (cytosol)
   Genes: WP_040247450.1

7. PLCD
   H2O + Phosphatidyl 1D myo inositol → 1,2-Diacyl-sn-glycerol (dihexadecanoyl, n-C16:0) + H+ + 1D-myo-Inositol 1-phosphate  (cytosol)
   Genes: WP_040246222.1

8. PLIPA1E160, EC 3.1.1.32
   H2O + Phosphatidylethanolamine (dihexadecanoyl, n-C16:0) → 2-Acyl-sn-glycero-3-phosphoethanolamine (n-C16:0) + H+ + Hexadecanoate (n-C16:0)  (cytosol)

9. Fatty acid oxidation (n-C16:0) (FAO2)
   ATP + 8 Coenzyme A + 7 Flavin adenine dinucleotide oxidized + 7 H2O + Hexadecanoate (n-C16:0) + 7 Nicotinamide adenine dinucleotide → 8 Acetyl-CoA + AMP + 7 Flavin adenine dinucleotide reduced + 7 H+ + 7 Nicotinamide adenine dinucleotide - reduced + Diphosphate  (cytosol)
   Genes: WP_040246149.1 and WP_040246150.1 and WP_040254998.1 and WP_078844810.1

10. PLIPA1E180, EC 3.1.1.32
   H2O + Phosphatidylethanolamine (dioctadecanoyl, n-C18:0) → 2-Acyl-sn-glycero-3-phosphoethanolamine (n-C18:0) + H+ + Octadecanoate (n-C18:0)  (cytosol)

11. Fatty acid oxidation (octadecanoate) (FAO3)
   ATP + 9 Coenzyme A + 8 Flavin adenine dinucleotide oxidized + 8 H2O + 8 Nicotinamide adenine dinucleotide + Octadecanoate (n-C18:0) → 9 Acetyl-CoA + AMP + 8 Flavin adenine dinucleotide reduced + 8 H+ + 8 Nicotinamide adenine dinucleotide - reduced + Diphosphate  (cytosol)
   Genes: WP_040246149.1 and WP_040246150.1 and WP_040254998.1 and WP_078844810.1

12. FAS200
   3 H+ + Malonyl-CoA + 2 Nicotinamide adenine dinucleotide phosphate - reduced + Octadecanoate (n-C18:0) → CO2 + Coenzyme A + H2O + 2 Nicotinamide adenine dinucleotide phosphate + Arachidic acid  (cytosol)

Genes: WP_040246156.1, WP_040246149.1, WP_040246150.1, WP_040254998.1, WP_078844810.1, WP_040253920.1, WP_040247450.1, WP_040246222.1